# Cardiolipin Biosynthesis CL(i-13:0/18:2(9Z,11Z)/a-21:0/a-15:0) (SMP0055012, PW055920)

Organism: Homo sapiens
Category: Disease

## Summary
Cardiolipin (CL) is an important component of the inner mitochondrial membrane where it constitutes about 20% of the total lipid composition. It is essential for the optimal function of numerous enzymes that are involved in mitochondrial energy metabolism. (Wikipedia) Cardiolipin biosynthesis occurs mainly in the mitochondria, but there also exists an alternative synthesis route for CDP-diacylglycerol that takes place in the endoplasmic reticulum. This second route may supplement this pathway. All membrane-localized enzymes are coloured dark green in the image. First, dihydroxyacetone phosphate (or glycerone phosphate) from glycolysis is used by the cytosolic enzyme glycerol-3-phosphate dehydrogenase [NAD(+)] to synthesize sn-glycerol 3-phosphate. Second, the mitochondrial outer membrane enzyme glycerol-3-phosphate acyltransferase esterifies an acyl-group to the sn-1 position of sn-glycerol 3-phosphate to form 1-acyl-sn-glycerol 3-phosphate (lysophosphatidic acid or LPA). Third, the enzyme 1-acyl-sn-glycerol-3-phosphate acyltransferase converts LPA into phosphatidic acid (PA or 1,2-diacyl-sn-glycerol 3-phosphate) by esterifying an acyl-group to the sn-2 position of the glycerol backbone. PA is then transferred to the inner mitochondrial membrane to continue cardiolipin synthesis. Fourth, magnesium-dependent phosphatidate cytidylyltransferase catalyzes the conversion of PA into CDP-diacylglycerol. Fifth, CDP-diacylglycerol--glycerol-3-phosphate 3-phosphatidyltransferase synthesizes phosphatidylglycerophosphate (PGP). Sixth, phosphatidylglycerophosphatase and protein-tyrosine phosphatase dephosphorylates PGP to form phosphatidylglycerol (PG). Last, cardiolipin synthase catalyzes the synthesis of cardiolipin by transferring a phosphatidyl group from a second CDP-diacylglycerol to PG. It requires a divalent metal cation cofactor. Newly synthesized cardiolipins undergo remodeling, a process carried out by the enzyme tafazzin. A mutated tafazzin gene disrupts this post-synthetic remodeling and causes Barth syndrome (BTHS), an X-linked human disease (PMID: 16973164). BTHS patients seem to lack acyl specificity and consequently, many potential cardiolipin species can exist (PMID: 16226238).

## Proteins
Phosphatidate cytidylyltransferase 2 (CDS2, O95674); Cardiolipin synthase (CRLS1, Q9UJA2); CDP-diacylglycerol--glycerol-3-phosphate 3-phosphatidyltransferase, mitochondrial (PGS1, Q32NB8); Glycerol-3-phosphate acyltransferase 1, mitochondrial (GPAM, Q9HCL2); Glycerol-3-phosphate dehydrogenase [NAD(+)], cytoplasmic (GPD1, P21695); Phosphatidylglycerophosphatase and protein-tyrosine phosphatase 1 (PTPMT1, Q8WUK0); 1-acyl-sn-glycerol-3-phosphate acyltransferase epsilon (AGPAT5, Q9NUQ2)

## Metabolites
(9Z,11Z)-Octadecadienoyl-CoA; CDP-DG(a-21:0/a-15:0); CDP-DG(i-13:0/18:2(9Z,11Z)); CL(i-13:0/18:2(9Z,11Z)/a-21:0/a-15:0); Coenzyme A; Cytidine monophosphate; Cytidine triphosphate; Dihydroxyacetone phosphate; Glycerol 3-phosphate; Hydrogen Ion; Isotridecanoyl-CoA; LPA(i-13:0/0:0); NAD; NADH; PA(i-13:0/18:2(9Z,11Z)); PG(i-13:0/18:2(9Z,11Z)); PGP(i-13:0/18:2(9Z,11Z)); Phosphate; Pyrophosphate; Water

## Reactions
1. NADH + Dihydroxyacetone phosphate + Hydrogen Ion => NAD + Glycerol 3-phosphate; enzyme: Glycerol-3-phosphate dehydrogenase [NAD(+)], cytoplasmic (GPD1)
2. Isotridecanoyl-CoA + Glycerol 3-phosphate => Coenzyme A + LPA(i-13:0/0:0); enzyme: Glycerol-3-phosphate acyltransferase 1, mitochondrial (GPAM)
3. LPA(i-13:0/0:0) + (9Z,11Z)-Octadecadienoyl-CoA => PA(i-13:0/18:2(9Z,11Z)) + Coenzyme A; enzyme: 1-acyl-sn-glycerol-3-phosphate acyltransferase epsilon (AGPAT5)
4. PA(i-13:0/18:2(9Z,11Z)) + Cytidine triphosphate => CDP-DG(i-13:0/18:2(9Z,11Z)) + Pyrophosphate; enzyme: Phosphatidate cytidylyltransferase 2 (CDS2); EC 2.7.7.41
5. CDP-DG(i-13:0/18:2(9Z,11Z)) + Glycerol 3-phosphate => Cytidine monophosphate + PGP(i-13:0/18:2(9Z,11Z)); enzyme: CDP-diacylglycerol--glycerol-3-phosphate 3-phosphatidyltransferase, mitochondrial (PGS1); EC 2.7.8.5
6. Water + PGP(i-13:0/18:2(9Z,11Z)) => PG(i-13:0/18:2(9Z,11Z)) + Phosphate; enzyme: Phosphatidylglycerophosphatase and protein-tyrosine phosphatase 1 (PTPMT1)
7. CDP-DG(a-21:0/a-15:0) + PG(i-13:0/18:2(9Z,11Z)) => Cytidine monophosphate + CL(i-13:0/18:2(9Z,11Z)/a-21:0/a-15:0); enzyme: Cardiolipin synthase (CRLS1)

## Linked pathways
Glycolysis via Dihydroxyacetone phosphate

## References
PMID 16678169, PMID 21173190, PMID 22409430, PMID 18238778, PMID 16460752, PMID 24549054, PMID 7772607, PMID 14702039, PMID 17974005